iCTH669 (maranasgroup/ctRBA): Glycolysis / Gluconeogenesis
Organism: an organism or community that the file does not name
16 reactions and 22 genes.
The model file names no subsystems; reactions are grouped by the subsystem or pathway that their identifiers have in BiGG, VMH, KEGG or MetaCyc, so a group may be only a fragment of its pathway.

reaction | equation | compartment | EC | gene rule | PMID
Phosphoenolpyruvate carboxykinase (GTP) | CO2_c + GDP_c + Phosphoenolpyruvate_c -> GTP_c + Oxaloacetate_c | cytosol | 4.1.1.32 | GenBank_Phosphoenolpyruvate_carboxykinase_GTP_Clo1313_0415 | -
ATP:beta-D-glucose 6-phosphotransferase | D Glucose c + GTP_c -> D glucose 6 phosphate c + GDP_c + H plus c | cytosol | 2.7.1.2 | GenBank_glucokinase,_ROK_family_Clo1313_0489 or GenBank_ROK_family_protein_Clo1313_1831 | -
Glucose-6-phosphate isomerase | D glucose 6 phosphate c <-> D fructose 6 phosphate c | cytosol | 5.3.1.9 | GenBank_Glucose__6__phosphate_isomerase_Clo1313_2015 | -
Phosphofructokinase | D fructose 6 phosphate c + ATP_c -> D fructose 1 6 bisphosphate c + H plus c + ADP_c | cytosol | 2.7.1.11 | b3916 | -
Phosphoglycerate kinase | 1 3 Bisphospho D glycerate c + ADP_c -> 3 Phosphoglycerate c + ATP_c | cytosol | 2.7.2.3 | GenBank_Phosphoglycerate_kinase_Clo1313_2094 | -
Phosphoglycerate mutase | 3 Phosphoglycerate c <-> 2 Phospho D glycerate c | cytosol | 5.4.2.1 | GenBank_proposed_homoserine_kinase_Clo1313_0966 or GenBank_phosphoglycerate_mutase,_2,3__bisphosphoglycerate__independent_Clo1313_2092 or GenBank_metalloenzyme_domain_protein_Clo1313_2745 | -
Enolase | 2 Phospho D glycerate c <-> H2O_c + Phosphoenolpyruvate_c | cytosol | 4.2.1.11 | GenBank_enolase_Clo1313_2090 | -
Glucose-1-phosphate adenylyltransferase | ATP_c + H plus c + Glucose 1 phosphate c -> ADPglucose_c + PPi_c | cytosol | 2.7.7.27 | GenBank_glucose__1__phosphate_adenylyltransferase_Clo1313_0717 or GenBank_glucose__1__phosphate_adenylyltransferase,_GlgD_subunit_Clo1313_0718 | -
Glycogen synthase (ADPGlc) | ADPglucose_c -> ADP_c + H plus c + Glycogen_c | cytosol | 2.4.1.21 | GenBank_glycogen/starch_synthase,_ADP__glucose_type_Clo1313_0974 or GenBank_glycogen/starch_synthase,_ADP__glucose_type_Clo1313_1947 | -
Glycogen phosphorylase | Glycogen_c + Phosphate_c -> Glucose 1 phosphate c | cytosol | 2.4.1.1 | GenBank_alpha__glucan_phosphorylase_Clo1313_1867 | -
L-lactate dehydrogenase | H plus c + NADH_c + Pyruvate_c <-> L Lactate c + NAD_c | cytosol | 1.1.1.27 | GenBank_L__lactate_dehydrogenase_Clo1313_1878 or GenBank_L__lactate_dehydrogenase_Clo1313_1160 | -
Glyceraldehyde-3-phosphate dehydrogenase | Glyceraldehyde3 phosphate c + NAD_c + Phosphate_c <-> 1 3 Bisphospho D glycerate c + H plus c + NADH_c | cytosol | 1.2.1.12, 1.2.1.59 | GenBank_glyceraldehyde__3__phosphate_dehydrogenase,_type_I_Clo1313_2095 | -
Alcohol dehydrogenase (ethanol), NADPH-using | Acetaldehyde_c + H plus c + NADPH_c -> Ethanol_c + NADP_c | cytosol | 1.1.1.1, 1.1.1.184, 1.1.1.2, 1.1.1.21, 1.1.1.71 | GenBank_iron__containing_alcohol_dehydrogenase_Clo1313_1798 | - Closed in the default model.
Hexokinase (D-glucose:ATP) | ATP_c + D Glucose c -> ADP_c + D glucose 6 phosphate c + H plus c | cytosol | 2.7.1.1, 2.7.1.2 | GenBank_glucokinase,_ROK_family_Clo1313_0489 | - Closed in the default model.
Fructose-bisphosphate aldolase | D fructose 1 6 bisphosphate c <-> Glycerone phosphate c + Glyceraldehyde3 phosphate c | cytosol | 4.1.2.13 | GenBank_fructose__1,6__bisphosphate_aldolase,_class_II_Clo1313_1875 or GenBank_HpcH/HpaI_aldolase_Clo1313_0238 | -
Triose-phosphate isomerase | Glyceraldehyde3 phosphate c <-> Glycerone phosphate c | cytosol | 5.3.1.1 | GenBank_triosephosphate_isomerase_Clo1313_2093 | -